Pyrimidine catabolism in Mobiluncus mulieris ATCC 35243
Subsystem of AGORA2 Mobiluncus mulieris ATCC 35243, a genome-scale metabolic model of Mobiluncus mulieris ATCC 35243, version 2.01. It holds 3 reactions and 2 genes.
Reactions are grouped by the subsystem they have in other AGORA2 strains.

1. Cytidine Deaminase, EC 3.5.4.5
   Cytidine + H2O + H+ → Ammonium + Uridine  (cytoplasm)
   Genes: HMPREF0577_RS03465

2. Deoxycytidine Deaminase, EC 3.5.4.5
   Deoxycytidine + H2O + H+ → Deoxyuridine + Ammonium  (cytoplasm)
   Genes: HMPREF0577_RS03465

3. Thymidine Phosphorylase, EC 2.4.2.2, 2.4.2.4
   phosphate + Thymidine ⇌ 2-Deoxy-D-ribose 1-phosphate + Thymine  (cytoplasm)
   Genes: HMPREF0577_RS03470

Genes: HMPREF0577_RS03465, HMPREF0577_RS03470